28091.9 (emmamglass/ProbioticsAndWomensHealth): Nitrogen metabolism
Organism: Neisseria weaveri
8 reactions and 11 genes.
The model file names no subsystems; reactions are grouped by the subsystem or pathway that their identifiers have in BiGG, VMH, KEGG or MetaCyc, so a group may be only a fragment of its pathway.
The model names genes by KEGG entries, such as nwe:SAMEA3174300_1991. These are probably homologs, not this organism's own genes.

1. ATP:carbamate phosphotransferase, EC 2.7.2.2
   Carbamate + ATP <=> ADP + Carbamoylphosphate  (cytosol)
   Genes: haxi:HAALTHF_04080n or nwe:SAMEA3174300_1991 or nwe:SAMEA3174300_0085 or nwe:SAMEA3174300_1975

2. reduced ferredoxin:dinitrogen oxidoreductase (ATP-hydrolysing), EC 1.18.6.1
   N2 + 16 H2O + 16 ATP + 8 Reducedferredoxin <=> 16 ADP + 16 Phosphate + 2 NH3 + 6 H+ + 8 Oxidizedferredoxin + H2  (cytosol)
   Genes: mmq:MmarC5_1528

3. Nitrile aminohydrolase, EC 3.5.5.1, 3.5.5.2, 3.5.5.5
   R-CN + 2 H2O <=> NH3 + Carboxylic acid  (cytosol)
   Genes: dar:Daro_3329

4. ethylnitronate:oxygen 2-oxidoreductase (nitrite-forming), EC 1.13.12.16
   Ethylnitronate + O2 + H+ + FMNH2 <=> Nitrite + H2O + FMN + Acetaldehyde  (cytosol)
   Genes: nwe:SAMEA3174300_0273 or nwe:SAMEA3174300_1221

5. Nitrite Reductase (No-Forming), EC 1.7.2.1
   H+ + Nitrite + Cytochrome c2+ <=> NO + H2O + Cytochrome c3+  (cytosol)
   Genes: nwe:SAMEA3174300_1210

6. ammonia:ferricytochrome-c oxidoreductase, EC 1.7.2.2
   2 H2O + NH3 + 6 Cytochrome c3+ <=> 7 H+ + Nitrite + 6 Cytochrome c2+  (cytosol)
   Genes: pala:CO695_09645

7. Nitric-Oxide:Oxidized Azurin Oxidoreductase, EC 1.7.2.1
   Oxidized azurin + H2O + NO <=> Reduced azurin + H+ + Nitrite  (cytosol)
   Genes: nwe:SAMEA3174300_1210

8. ammonium-hydroxide:NADP+ oxidoreductase, EC 1.7.1.4
   3 NADH + 4 H+ + Nitrite => NH4OH + H2O + 3 NAD  (cytosol)
   Genes: aprs:BI364_15200

Genes: haxi:HAALTHF_04080n, nwe:SAMEA3174300_1991, nwe:SAMEA3174300_0085, nwe:SAMEA3174300_1975, mmq:MmarC5_1528, dar:Daro_3329, nwe:SAMEA3174300_0273, nwe:SAMEA3174300_1221, nwe:SAMEA3174300_1210, aprs:BI364_15200, pala:CO695_09645